AGORA2 Bacteroides vulgatus ERR2230128: Pyrimidine synthesis
Organism: Bacteroides vulgatus ERR2230128
23 reactions and 18 genes.

1. Carbamoyl-Phosphate Synthase (Glutamine-Hydrolysing) (CBPS), EC 6.3.5.5
   2 ATP + L-glutamine + H2O + Bicarbonate → 2 ADP + Carbamoyl phosphate + L-glutamate + 2 H+ + phosphate  (cytosol)
   Genes: ERR2230128.contigs.RAST.CDS.3579 and (ERR2230128.contigs.RAST.CDS.3580 or ERR2230128.contigs.RAST.CDS.3471)

2. aspartate carbamoyltransferase (ASPCT), EC 2.1.3.2
   L-aspartate + Carbamoyl phosphate → N-Carbamoyl-L-aspartate + H+ + phosphate  (cytosol)
   Genes: ERR2230128.contigs.RAST.CDS.3960 or ERR2230128.contigs.RAST.CDS.3959

3. Dihydroorotase (DHORTS), EC 3.5.2.3
   (S)-dihydroorotate + H2O ⇌ N-Carbamoyl-L-aspartate + H+  (cytosol)
   Genes: ERR2230128.contigs.RAST.CDS.1269

4. CTP Synthase (Glutamine) (CTPS2), EC 6.3.4.2
   ATP + L-glutamine + H2O + UTP → ADP + CTP + L-glutamate + 2 H+ + phosphate  (cytosol)
   Genes: ERR2230128.contigs.RAST.CDS.3946

5. dihydoorotic acid dehydrogenase (quinone8) (DHORD2), EC 1.3.5.2
   (S)-dihydroorotate + Ubiquinone-8 → Orotate + Ubiquinol-8  (cytosol)
   Genes: ERR2230128.contigs.RAST.CDS.3992 and ERR2230128.contigs.RAST.CDS.3991

6. Orotidine-5-phosphate pyrophosphate phosphoribosyltransferase (OROTPT), EC 2.4.2.10
   Orotate + 5-Phospho-alpha-D-ribose 1-diphosphate → Orotidine 5-phosphate + Diphosphate  (cytosol)
   Genes: ERR2230128.contigs.RAST.CDS.2001

7. Orotidine-5-Phosphate Decarboxylase (OMPDC), EC 4.1.1.23
   H+ + Orotidine 5-phosphate → CO2 + UMP  (cytosol)
   Genes: ERR2230128.contigs.RAST.CDS.1120

8. dihydroorotic acid (menaquinone-8) (DHORD5), EC 1.3.5.2
   (S)-dihydroorotate + Menaquinone 8 → Menaquinol 8 + Orotate  (cytosol)
   Genes: ERR2230128.contigs.RAST.CDS.3991 and ERR2230128.contigs.RAST.CDS.3992

9. Uridine Kinase (ATP:Uridine) (URIK1), EC 2.7.1.213, 2.7.1.48
   ATP + Uridine → ADP + H+ + UMP  (cytosol)
   Genes: ERR2230128.contigs.RAST.CDS.3053 or ERR2230128.contigs.RAST.CDS.612

10. cytidine kinase (dCTP:Cytidine) (URIK10), EC 2.7.1.48
   Cytidine + dCTP → CMP + dCDP + H+  (cytosol)
   Genes: ERR2230128.contigs.RAST.CDS.3053

11. cytidine kinase (dUTP:Cytidine) (URIK11), EC 2.7.1.48
   Cytidine + dUTP → CMP + dUDP + H+  (cytosol)
   Genes: ERR2230128.contigs.RAST.CDS.3053

12. cytidine kinase (dATP:Cytidine) (URIK12), EC 2.7.1.48
   Cytidine + dATP → CMP + dADP + H+  (cytosol)
   Genes: ERR2230128.contigs.RAST.CDS.3053

13. cytidine kinase (dGTP:Cytidine) (URIK13), EC 2.7.1.48
   Cytidine + dGTP → CMP + dGDP + H+  (cytosol)
   Genes: ERR2230128.contigs.RAST.CDS.3053

14. cytidine kinase (dTTP:Cytidine) (URIK14), EC 2.7.1.48
   Cytidine + dTTP → CMP + dTDP + H+  (cytosol)
   Genes: ERR2230128.contigs.RAST.CDS.3053

15. uridine kinase (GTP:Uridine) (URIK2), EC 2.7.1.48
   GTP + Uridine → GDP + H+ + UMP  (cytosol)
   Genes: ERR2230128.contigs.RAST.CDS.3053 or ERR2230128.contigs.RAST.CDS.612

16. uridine kinase (ITP:Uridine) (URIK3), EC 2.7.1.48
   ITP(3-) + Uridine → H+ + IDP(3-) + UMP  (cytosol)
   Genes: ERR2230128.contigs.RAST.CDS.3053 or ERR2230128.contigs.RAST.CDS.612

17. uridine kinase (UTP:Uridine) (URIK4), EC 2.7.1.48
   Uridine + UTP → H+ + UDP + UMP  (cytosol)
   Genes: ERR2230128.contigs.RAST.CDS.3053

18. uridine kinase (dCTP:Uridine) (URIK5), EC 2.7.1.48
   dCTP + Uridine → dCDP + H+ + UMP  (cytosol)
   Genes: ERR2230128.contigs.RAST.CDS.3053

19. uridine kinase (dUTP:Uridine) (URIK6), EC 2.7.1.48
   dUTP + Uridine → dUDP + H+ + UMP  (cytosol)
   Genes: ERR2230128.contigs.RAST.CDS.3053

20. uridine kinase (dATP:Uridine) (URIK7), EC 2.7.1.48
   dATP + Uridine → dADP + H+ + UMP  (cytosol)
   Genes: ERR2230128.contigs.RAST.CDS.3053

21. uridine kinase (dGTP:Uridine) (URIK8), EC 2.7.1.48
   dGTP + Uridine → dGDP + H+ + UMP  (cytosol)
   Genes: ERR2230128.contigs.RAST.CDS.3053

22. uridine kinase (dTTP:Uridine) (URIK9), EC 2.7.1.48
   dTTP + Uridine → dTDP + H+ + UMP  (cytosol)
   Genes: ERR2230128.contigs.RAST.CDS.3053

23. yUMP synthetase (YUMPS), EC 4.2.1.70
   alpha-D-Ribose 5-phosphate + uracil ⇌ H2O + Pseudouridine 5-phosphate  (cytosol)
   Genes: (ERR2230128.contigs.RAST.CDS.3763 and ERR2230128.contigs.RAST.CDS.3785) or (unknown gene and ERR2230128.contigs.RAST.CDS.2356 and unknown genes and ERR2230128.contigs.RAST.CDS.744 and ERR2230128.contigs.RAST.CDS.2597)

Genes: ERR2230128.contigs.RAST.CDS.3960, ERR2230128.contigs.RAST.CDS.3959, ERR2230128.contigs.RAST.CDS.3579, ERR2230128.contigs.RAST.CDS.3580, ERR2230128.contigs.RAST.CDS.3471, ERR2230128.contigs.RAST.CDS.3946, ERR2230128.contigs.RAST.CDS.3992, ERR2230128.contigs.RAST.CDS.3991, ERR2230128.contigs.RAST.CDS.1269, ERR2230128.contigs.RAST.CDS.1120, ERR2230128.contigs.RAST.CDS.2001, ERR2230128.contigs.RAST.CDS.3053, ERR2230128.contigs.RAST.CDS.612, ERR2230128.contigs.RAST.CDS.3763, ERR2230128.contigs.RAST.CDS.3785, ERR2230128.contigs.RAST.CDS.2356, ERR2230128.contigs.RAST.CDS.744, ERR2230128.contigs.RAST.CDS.2597